A KEGG organism pathway
Organism: Amycolatopsis mediterranei RB (Prokaryotes > Bacteria > Actinomycetota > Amycolatopsis)
Genes are placed on KEGG's reference pathway by orthology. The organism may not use every step.

## Reaction sequence 1 (genes listed for only part of it)
1. L-Lysine => 5-Aminopentanamide. L-Lysine + Oxygen <=> 5-Aminopentanamide + CO2 + H2O (R00449, EC 1.13.12.2). Catalysed by lysine 2-monooxygenase: B737_6839.
2. 5-Aminopentanamide => 5-Aminopentanoate. 5-Aminopentanamide + H2O <=> 5-Aminopentanoate + Ammonia (R02273, EC 3.5.1.30). Catalysed by 5-aminopentanamidase: B737_6838.
3. 5-Aminopentanoate <=> 5-Oxopentanoate. 5-Aminopentanoate + 2-Oxoglutarate <=> 5-Oxopentanoate + L-Glutamate (R02274, EC 2.6.1.48). Catalysed by 4-aminobutyrate aminotransferase / (S)-3-amino-2-methylpropionate transaminase / 5-aminovalerate transaminase: gabT (B737_1190).
4. 5-Oxopentanoate <=> Glutarate. 5-Oxopentanoate + NAD+ + H2O <=> Glutarate + NADH + H+ (R02401, EC 1.2.1.20). Catalysed by succinate-semialdehyde dehydrogenase / glutarate-semialdehyde dehydrogenase: gabD (B737_4062), gabD (B737_5834), gabD (B737_3795), gabD (B737_7759), gabD (B737_2449).
5. Glutarate + 2-Oxoglutarate => (S)-2-Hydroxyglutarate + Succinate. Reaction R12216. No gene is listed for this step.
6. (S)-2-Hydroxyglutarate => 2-Oxoglutarate. (S)-2-Hydroxyglutarate + Quinone <=> 2-Oxoglutarate + Hydroquinone (R12217, EC 1.1.5.13). Catalysed by (S)-2-hydroxyglutarate dehydrogenase: B737_0191.
7. From the product of step 4: Glutarate => Glutaryl-CoA. Glutarate + Succinyl-CoA <=> Glutaryl-CoA + Succinate (R13035, EC 2.8.3.-). Catalysed by glutaryl-CoA transferase: B737_7164.
8. Glutaryl-CoA => Crotonoyl-CoA. Glutaryl-CoA + Electron-transferring flavoprotein <=> Crotonoyl-CoA + Reduced electron-transferring flavoprotein + CO2 (R02488, EC 1.3.8.6). Catalysed by glutaryl-CoA dehydrogenase: gcdH (B737_2242), gcdH (B737_6279), gcdH (B737_6375).
9. Crotonoyl-CoA => (S)-3-Hydroxybutanoyl-CoA. (S)-3-Hydroxybutanoyl-CoA <=> Crotonoyl-CoA + H2O (R03026, EC 4.2.1.17). Catalysed by enoyl-CoA hydratase: paaG (B737_0541), paaG (B737_1604); 3-hydroxyacyl-CoA dehydrogenase / enoyl-CoA hydratase / 3-hydroxybutyryl-CoA epimerase: fadB (B737_7775).
10. (S)-3-Hydroxybutanoyl-CoA <=> Acetoacetyl-CoA. (S)-3-Hydroxybutanoyl-CoA + NAD+ <=> Acetoacetyl-CoA + NADH + H+ (R01975, EC 1.1.1.35). Catalysed by 3-hydroxyacyl-CoA dehydrogenase / enoyl-CoA hydratase / 3-hydroxybutyryl-CoA epimerase: fadB.
11. Acetoacetyl-CoA => Acetyl-CoA. 2 Acetyl-CoA <=> CoA + Acetoacetyl-CoA (R00238, EC 2.3.1.16, 2.3.1.9). Catalysed by acetyl-CoA C-acetyltransferase: atoB (B737_2523), atoB (B737_2528), atoB (B737_3343), atoB (B737_6848), atoB (B737_3791), atoB (B737_1569), atoB (B737_9098), atoB (B737_7776), atoB (B737_7987).

## Further reactions
* L-Lysine <=> D-Lysine (R00460, EC 5.1.1.10). Catalysed by amino-acid racemase: B737_7591.
* Enzyme N6-(dihydrolipoyl)lysine => Enzyme N6-(lipoyl)lysine. Enzyme N6-(dihydrolipoyl)lysine + NAD+ <=> Enzyme N6-(lipoyl)lysine + NADH + H+ (R07618, EC 1.8.1.4). Catalysed by dihydrolipoyl dehydrogenase: pdhD (B737_2150), pdhD (B737_6826).
* L-Lysine <=> (3S)-3,6-Diaminohexanoate (R00461, EC 5.4.3.2). Catalysed by lysine 2,3-aminomutase: kamA (B737_4676).
* 4-Trimethylammoniobutanal => 4-Trimethylammoniobutanoate. 4-Trimethylammoniobutanal + NAD+ + H2O <=> 4-Trimethylammoniobutanoate + NADH + H+ (R03283, EC 1.2.1.3). Catalysed by aldehyde dehydrogenase (NAD+): B737_7025, B737_3788, B737_0879, B737_7101, B737_1393.

The pathway described above: Lysine degradation - Amycolatopsis mediterranei RB
KEGG pathway amz00310
Class: Metabolism > Amino acid metabolism

## Modules complete in this genome
* Lysine degradation, bacteria, L-lysine => glutarate => succinate/acetyl-CoA (M00957)
